Transport Inner Membrane in Salmonella enterica subsp. enterica serovar Typhimurium str. LT2 (part 2 of 2)
Subsystem of salty-1119-2201-3+ (johnmay/metingear), a genome-scale metabolic model of Salmonella enterica subsp. enterica serovar Typhimurium str. LT2. It holds 300 reactions and 198 genes.

- H [periplasm] + Mn2 [periplasm] => H [cytosol] + Mn2 [cytosol]. manganese Mn2 transport in via proton symport periplasm, encoded by mntH [STM2408].
- Nicotinate [periplasm] => Nicotinate [cytosol]. Nicotinic acid uptake periplasm, no gene assigned.
- NMN [periplasm] => NMN [cytosol]. NMN permease periplasm, encoded by pnuC [STM0757].
- H2O [cytosol] + NMN [periplasm] => H [cytosol] + alpha-D-Ribose-5-phosphate [cytosol] + Nicotinamide [cytosol]. NMN transport via NMN glycohydrolase periplasm (EC 3.2.2.14), no gene assigned.
- 2 H [periplasm] + Orotate [periplasm] => Orotate [cytosol] + 2 H [cytosol]. Orotate transport via proton symport 2 H  periplasm, encoded by dctA [STM3614].
- 2 H [periplasm] + Oxaloacetate [periplasm] => Oxaloacetate [cytosol] + 2 H [cytosol]. Oxaloacetate transport via proton symport 2 H  periplasm, encoded by dctA [STM3614].
- H2O [cytosol] + ATP [cytosol] + 1-2-didodecanoyl-sn-glycerol-3-phosphate [cytosol] => ADP [cytosol] + Phosphate [cytosol] + H [cytosol] + 1-2-didodecanoyl-sn-glycerol-3-phosphate [periplasm]. phosphatidate transport via ABC system n C120 periplasm, encoded by msbA [STM0984].
- H2O [cytosol] + ATP [cytosol] + 1-2-ditetradecanoyl-sn-glycerol-3-phosphate [cytosol] => ADP [cytosol] + Phosphate [cytosol] + H [cytosol] + 1-2-ditetradecanoyl-sn-glycerol-3-phosphate [periplasm]. phosphatidate transport via ABC system n C140 periplasm, encoded by msbA [STM0984].
- H2O [cytosol] + ATP [cytosol] + 1-2-ditetradec-7-enoyl-sn-glycerol-3-phosphate [cytosol] => ADP [cytosol] + Phosphate [cytosol] + H [cytosol] + 1-2-ditetradec-7-enoyl-sn-glycerol-3-phosphate [periplasm]. phosphatidate transport via ABC system n C141 periplasm, encoded by msbA [STM0984].
- H2O [cytosol] + ATP [cytosol] + 1-2-dihexadecanoyl-sn-glycerol-3-phosphate [cytosol] => ADP [cytosol] + Phosphate [cytosol] + H [cytosol] + 1-2-dihexadecanoyl-sn-glycerol-3-phosphate [periplasm]. phosphatidate transport via ABC system n C160 periplasm, encoded by msbA [STM0984].
- H2O [cytosol] + ATP [cytosol] + 1-2-dihexadec-9-enoyl-sn-glycerol-3-phosphate [cytosol] => ADP [cytosol] + Phosphate [cytosol] + H [cytosol] + 1-2-dihexadec-9-enoyl-sn-glycerol-3-phosphate [periplasm]. phosphatidate transport via ABC system n C161 periplasm, encoded by msbA [STM0984].
- H2O [cytosol] + ATP [cytosol] + 1-2-dioctadecanoyl-sn-glycerol-3-phosphate [cytosol] => ADP [cytosol] + Phosphate [cytosol] + H [cytosol] + 1-2-dioctadecanoyl-sn-glycerol-3-phosphate [periplasm]. phosphatidate transport via ABC system n C180 periplasm, encoded by msbA [STM0984].
- H2O [cytosol] + ATP [cytosol] + 1-2-dioctadec-11-enoyl-sn-glycerol-3-phosphate [cytosol] => ADP [cytosol] + Phosphate [cytosol] + H [cytosol] + 1-2-dioctadec-11-enoyl-sn-glycerol-3-phosphate [periplasm]. phosphatidate transport via ABC system n C181 periplasm, encoded by msbA [STM0984].
- H [periplasm] + Phenylacetaldehyde [periplasm] <=> H [cytosol] + Phenylacetaldehyde [cytosol]. phenylacetaldehyde reversible transport via proton symport periplasm, no gene assigned.
- H2O [cytosol] + ATP [cytosol] + phosphatidylethanolamine-didodecanoyl-n-C120 [cytosol] => ADP [cytosol] + Phosphate [cytosol] + H [cytosol] + phosphatidylethanolamine-didodecanoyl-n-C120 [periplasm]. phosphatidylethanolamine transport via ABC system n C120 periplasm, encoded by msbA [STM0984].
- H2O [cytosol] + ATP [cytosol] + phosphatidylethanolamine-ditetradecanoyl-n-C140 [cytosol] => ADP [cytosol] + Phosphate [cytosol] + H [cytosol] + phosphatidylethanolamine-ditetradecanoyl-n-C140 [periplasm]. phosphatidylethanolamine transport via ABC system n C140 periplasm, encoded by msbA [STM0984].
- H2O [cytosol] + ATP [cytosol] + phosphatidylethanolamine-ditetradec-7-enoyl-n-C141 [cytosol] => ADP [cytosol] + Phosphate [cytosol] + H [cytosol] + phosphatidylethanolamine-ditetradec-7-enoyl-n-C141 [periplasm]. phosphatidylethanolamine transport via ABC system n C141 periplasm, encoded by msbA [STM0984].
- H2O [cytosol] + ATP [cytosol] + phosphatidylethanolamine-dihexadecanoyl-n-C160 [cytosol] => ADP [cytosol] + Phosphate [cytosol] + H [cytosol] + phosphatidylethanolamine-dihexadecanoyl-n-C160 [periplasm]. phosphatidylethanolamine transport via ABC system n C160 periplasm, encoded by msbA [STM0984].
- H2O [cytosol] + ATP [cytosol] + phosphatidylethanolamine-dihexadec-9enoyl-n-C161 [cytosol] => ADP [cytosol] + Phosphate [cytosol] + H [cytosol] + phosphatidylethanolamine-dihexadec-9enoyl-n-C161 [periplasm]. phosphatidylethanolamine transport via ABC system n C161 periplasm, encoded by msbA [STM0984].
- H2O [cytosol] + ATP [cytosol] + phosphatidylethanolamine-dioctadecanoyl-n-C180 [cytosol] => ADP [cytosol] + Phosphate [cytosol] + H [cytosol] + phosphatidylethanolamine-dioctadecanoyl-n-C180 [periplasm]. phosphatidylethanolamine transport via ABC system n C180 periplasm, encoded by msbA [STM0984].
- H2O [cytosol] + ATP [cytosol] + phosphatidylethanolamine-dioctadec-11-enoyl-n-C181 [cytosol] => ADP [cytosol] + Phosphate [cytosol] + H [cytosol] + phosphatidylethanolamine-dioctadec-11-enoyl-n-C181 [periplasm]. phosphatidylethanolamine transport via ABC system n C181 periplasm, encoded by msbA [STM0984].
- H2O [cytosol] + ATP [cytosol] + Phosphatidylglycerol-didodecanoyl-n-C120 [cytosol] => ADP [cytosol] + Phosphate [cytosol] + H [cytosol] + Phosphatidylglycerol-didodecanoyl-n-C120 [periplasm]. phosphatidylglycerol transport via ABC system n C120 periplasm, encoded by msbA [STM0984].
- H2O [cytosol] + ATP [cytosol] + Phosphatidylglycerol-ditetradecanoyl-n-C140 [cytosol] => ADP [cytosol] + Phosphate [cytosol] + H [cytosol] + Phosphatidylglycerol-ditetradecanoyl-n-C140 [periplasm]. phosphatidylglycerol transport via ABC system n C140 periplasm, encoded by msbA [STM0984].
- H2O [cytosol] + ATP [cytosol] + Phosphatidylglycerol-ditetradec-7-enoyl-n-C141 [cytosol] => ADP [cytosol] + Phosphate [cytosol] + H [cytosol] + Phosphatidylglycerol-ditetradec-7-enoyl-n-C141 [periplasm]. phosphatidylglycerol transport via ABC system n C141 periplasm, encoded by msbA [STM0984].
- H2O [cytosol] + ATP [cytosol] + Phosphatidylglycerol-dihexadecanoyl-n-C160 [cytosol] => ADP [cytosol] + Phosphate [cytosol] + H [cytosol] + Phosphatidylglycerol-dihexadecanoyl-n-C160 [periplasm]. phosphatidylglycerol transport via ABC system n C160 periplasm, encoded by msbA [STM0984].
- H2O [cytosol] + ATP [cytosol] + Phosphatidylglycerol-dihexadec-9-enoyl-n-C161 [cytosol] => ADP [cytosol] + Phosphate [cytosol] + H [cytosol] + Phosphatidylglycerol-dihexadec-9-enoyl-n-C161 [periplasm]. phosphatidylglycerol transport via ABC system n C161 periplasm, encoded by msbA [STM0984].
- H2O [cytosol] + ATP [cytosol] + Phosphatidylglycerol-dioctadecanoyl-n-C180 [cytosol] => ADP [cytosol] + Phosphate [cytosol] + H [cytosol] + Phosphatidylglycerol-dioctadecanoyl-n-C180 [periplasm]. phosphatidylglycerol transport via ABC system n C180 periplasm, encoded by msbA [STM0984].
- H2O [cytosol] + ATP [cytosol] + Phosphatidylglycerol-dioctadec-11-enoyl-n-C181 [cytosol] => ADP [cytosol] + Phosphate [cytosol] + H [cytosol] + Phosphatidylglycerol-dioctadec-11-enoyl-n-C181 [periplasm]. phosphatidylglycerol transport via ABC system n C181 periplasm, encoded by msbA [STM0984].
- H2O [cytosol] + ATP [cytosol] + Phosphatidylglycerophosphate-didodecanoyl-n-C120 [cytosol] => ADP [cytosol] + Phosphate [cytosol] + H [cytosol] + Phosphatidylglycerophosphate-didodecanoyl-n-C120 [periplasm]. phosphatidylglycerophosphate transport via ABC system n C120 periplasm, encoded by msbA [STM0984].
- H2O [cytosol] + ATP [cytosol] + Phosphatidylglycerophosphate-ditetradecanoyl-n-C140 [cytosol] => ADP [cytosol] + Phosphate [cytosol] + H [cytosol] + Phosphatidylglycerophosphate-ditetradecanoyl-n-C140 [periplasm]. phosphatidylglycerophosphate transport via ABC system n C140 periplasm, encoded by msbA [STM0984].
- H2O [cytosol] + ATP [cytosol] + Phosphatidylglycerophosphate-ditetradec-7-enoyl-n-C141 [cytosol] => ADP [cytosol] + Phosphate [cytosol] + H [cytosol] + Phosphatidylglycerophosphate-ditetradec-7-enoyl-n-C141 [periplasm]. phosphatidylglycerophosphate transport via ABC system n C141 periplasm, encoded by msbA [STM0984].
- H2O [cytosol] + ATP [cytosol] + Phosphatidylglycerophosphate-dihexadecanoyl-n-C160 [cytosol] => ADP [cytosol] + Phosphate [cytosol] + H [cytosol] + Phosphatidylglycerophosphate-dihexadecanoyl-n-C160 [periplasm]. phosphatidylglycerophosphate transport via ABC system n C160 periplasm, encoded by msbA [STM0984].
- H2O [cytosol] + ATP [cytosol] + Phosphatidylglycerophosphate-dihexadec-9-enoyl-n-C161 [cytosol] => ADP [cytosol] + Phosphate [cytosol] + H [cytosol] + Phosphatidylglycerophosphate-dihexadec-9-enoyl-n-C161 [periplasm]. phosphatidylglycerophosphate transport via ABC system n C161 periplasm, encoded by msbA [STM0984].
- H2O [cytosol] + ATP [cytosol] + Phosphatidylglycerophosphate-dioctadecanoyl-n-C180 [cytosol] => ADP [cytosol] + Phosphate [cytosol] + H [cytosol] + Phosphatidylglycerophosphate-dioctadecanoyl-n-C180 [periplasm]. phosphatidylglycerophosphate transport via ABC system n C180 periplasm, encoded by msbA [STM0984].
- H2O [cytosol] + ATP [cytosol] + Phosphatidylglycerophosphate-dioctadec-11-enoyl-n-C181 [cytosol] => ADP [cytosol] + Phosphate [cytosol] + H [cytosol] + Phosphatidylglycerophosphate-dioctadec-11-enoyl-n-C181 [periplasm]. phosphatidylglycerophosphate transport via ABC system n C181 periplasm, encoded by msbA [STM0984].
- H2O [cytosol] + ATP [cytosol] + Protoheme [cytosol] => ADP [cytosol] + Phosphate [cytosol] + H [cytosol] + Protoheme [periplasm]. protoheme transport via ABC system periplasm (EC 3.6.3.41), encoded by ccmA [STM2254] and ccmB [STM2253] and ccmC [STM2252].
- H [periplasm] + L-Phenylalanine [periplasm] <=> H [cytosol] + L-Phenylalanine [cytosol]. L phenylalanine reversible transport via proton symport periplasm, encoded by pheP [STM0568] or aroP [STM0150].
- Sodium [periplasm] + R-Pantothenate [periplasm] => Sodium [cytosol] + R-Pantothenate [cytosol]. Pantothenate sodium symporter periplasm, encoded by panF [STM3382].
- Propanal [cytosol] <=> Propanal [periplasm]. propanal transport via channel periplasm, no gene assigned.
- Sodium [periplasm] + Propionate-n-C30 [periplasm] => Propionate-n-C30 [cytosol] + Sodium [cytosol]. NaPropionate symporter periplasm, encoded by putP [STM1125].
- H [periplasm] + Phenylpropanoate [periplasm] <=> H [cytosol] + Phenylpropanoate [cytosol]. 3 phenylpropionate transport via proton symport reversible periplasm, encoded by hcaT [STM2554].
- H2O [cytosol] + ATP [cytosol] + L-Prolinylglycine [periplasm] => ADP [cytosol] + Phosphate [cytosol] + H [cytosol] + L-Prolinylglycine [cytosol]. L Prolinylglycine Pro Gly transport via ABC system periplasm, encoded by dppA [STM3630] and dppB [STM3629] and dppC [STM3628] and dppD [STM3627] and dppF [STM3626].
- H2O [cytosol] + ATP [cytosol] + L-Proline [periplasm] => ADP [cytosol] + Phosphate [cytosol] + H [cytosol] + L-Proline [cytosol]. L proline transport via ABC system periplasm, encoded by proV [STM2809] and proW [STM2810] and proX [STM2811].
- Sodium [periplasm] + L-Proline [periplasm] => Sodium [cytosol] + L-Proline [cytosol]. NaProline L symporter periplasm, encoded by putP [STM1125].
- H2O [cytosol] + ATP [cytosol] + Putrescine [periplasm] => ADP [cytosol] + Phosphate [cytosol] + H [cytosol] + Putrescine [cytosol]. putrescine transport via ABC system periplasm (EC 3.6.3.31), encoded by (potF [STM0877] and potG [STM0878] and potH [STM0879] and potI [STM0880]) or (potA [STM1226] and potB [STM1225] and potC [STM1223] and potD [STM1222]).
- Ornithine [cytosol] + Putrescine [periplasm] <=> Putrescine [cytosol] + Ornithine [periplasm]. putrescineornithine antiporter periplasm, encoded by potE [STM0700].
- Ornithine [cytosol] + L-Arginine [periplasm] <=> L-Arginine [cytosol] + Ornithine [periplasm]. arginineornithine antiporter periplasm, encoded by ydgI [STM1477].
- Agmatine [cytosol] + L-Arginine [periplasm] <=> Agmatine [periplasm] + L-Arginine [cytosol]. Arginineagmatine antiport periplasm, encoded by yjdE [STM4294].
- H [periplasm] + L-Arginine [cytosol] => H [cytosol] + L-Arginine [periplasm]. L arginine transport out via proton antiport cytoplasm to periplasm, encoded by yggA [STM3066].
- H2O [cytosol] + ATP [cytosol] + L-Arginine [periplasm] => ADP [cytosol] + Phosphate [cytosol] + H [cytosol] + L-Arginine [cytosol]. L arginine transport via ABC system periplasm (EC 3.6.3.21), encoded by (argT [STM2355] and hisM [STM2352] and hisP [STM2351] and hisQ [STM2353]) or (artI [STM0890] and artJ [STM0887] and artM [STM0888] and artP [STM0891] and artQ [STM0889]).
- H2O [cytosol] + ATP [cytosol] + Ornithine [periplasm] => ADP [cytosol] + Phosphate [cytosol] + H [cytosol] + Ornithine [cytosol]. ornithine transport via ABC system periplasm (EC 3.6.3.21), encoded by argT [STM2355] and hisM [STM2352] and hisP [STM2351] and hisQ [STM2353].
- H [periplasm] + Putrescine [periplasm] => H [cytosol] + Putrescine [cytosol]. putrescine transport in via proton symport, encoded by potE [STM0700].
- H [periplasm] + Pyruvate [periplasm] <=> H [cytosol] + Pyruvate [cytosol]. pyruvate reversible transport via proton symport periplasm, no gene assigned.
- H2O [cytosol] + ATP [cytosol] + D-Ribose [periplasm] => ADP [cytosol] + Phosphate [cytosol] + H [cytosol] + D-Ribose [cytosol]. D ribose transport via ABC system periplasm (EC 3.6.3.17), encoded by rbsA [STM3882] and rbsB [STM3884] and rbsC [STM3883] and rbsD [STM3881].
- H [periplasm] + L-Rhamnose [periplasm] => H [cytosol] + L-Rhamnose [cytosol]. L rhamnose transport via proton symport periplasm, encoded by rhaT [STM4050].
- H [periplasm] + L-Serine [periplasm] <=> H [cytosol] + L-Serine [cytosol]. L serine reversible transport via proton symport periplasm, encoded by sdaC [STM2970] or tdcC [STM3243].
- Sodium [periplasm] + L-Serine [periplasm] => Sodium [cytosol] + L-Serine [cytosol]. L serine via sodium symport periplasm, encoded by ygjU [STM3225].
- H2O [cytosol] + ATP [cytosol] + Spermidine [periplasm] => ADP [cytosol] + Phosphate [cytosol] + H [cytosol] + Spermidine [cytosol]. spermidine transport via ABC system periplasm (EC 3.6.3.31), encoded by potA [STM1226] and potB [STM1225] and potC [STM1223] and potD [STM1222].
- protein-disulfide-isomerase-II-oxidized [periplasm] + fused-thioldisulfide-interchange-protein-reduced [cytosol] => protein-disulfide-isomerase-II-reduced [periplasm] + fused-thioldisulfide-interchange-protein-oxidized [cytosol]. thioldisulfide reductase DsbC, encoded by dsbC [STM3043] and dsbD [STM4323].
- fused-thioldisulfide-interchange-protein-reduced [cytosol] + periplasmic-disulfide-isomerasethiol-disulphide-oxidase-oxidized [periplasm] => fused-thioldisulfide-interchange-protein-oxidized [cytosol] + periplasmic-disulfide-isomerasethiol-disulphide-oxidase-reduced [periplasm]. thioldisulfide reductase DsbG, encoded by dsbD [STM4323] and dsbG [STM0607].
- H [periplasm] + Thymidine [periplasm] => H [cytosol] + Thymidine [cytosol]. thymidine transport in via proton symport periplasm, encoded by nupG [STM3113] or nupC [STM2409].
- H [periplasm] + Thymidine [periplasm] <=> H [cytosol] + Thymidine [cytosol]. thymidine transport in via proton symport reversible periplasm, encoded by xapB [STM2421].
- H2O [cytosol] + ATP [cytosol] + Thiamin [periplasm] => ADP [cytosol] + Phosphate [cytosol] + H [cytosol] + Thiamin [cytosol]. thiamine transport via ABC system periplasm, encoded by tbpA [STM0108] and yabK [STM0107] and yabJ [STM0106].
- H [periplasm] + Thymine [cytosol] => H [cytosol] + Thymine [periplasm]. thymine transport out via proton antiport periplasm, no gene assigned.
- H [periplasm] + L-Tryptophan [periplasm] <=> H [cytosol] + L-Tryptophan [cytosol]. L tryptophan reversible transport via proton symport periplasm, encoded by aroP [STM0150] or mtr [STM3279].
- H [periplasm] + L-Tyrosine [periplasm] <=> H [cytosol] + L-Tyrosine [cytosol]. L tyrosine reversible transport via proton symport periplasm, encoded by tyrP [STM1937] or aroP [STM0150] or pheP [STM0568].
- H [periplasm] + Uracil [periplasm] => H [cytosol] + Uracil [cytosol]. uracil transport in via proton symport periplasm, encoded by uraA [STM2497].
- Urea [periplasm] <=> Urea [cytosol]. Urea transport via facilitate diffusion periplasm, encoded by glpF [STM4087].
- H [periplasm] + Uridine [periplasm] => H [cytosol] + Uridine [cytosol]. uridine transport in via proton symport periplasm, encoded by nupG [STM3113] or nupC [STM2409].
- H [periplasm] + Uridine [periplasm] <=> H [cytosol] + Uridine [cytosol]. uridine transport in via proton symport reversible periplasm, encoded by xapB [STM2421].
- H2O [cytosol] + ATP [cytosol] + L-Valine [periplasm] => ADP [cytosol] + Phosphate [cytosol] + H [cytosol] + L-Valine [cytosol]. L valine transport via ABC system periplasm, encoded by livF [STM3560] and livG [STM3561] and livH [STM3563] and livJ [STM3567] and livM [STM3562].
- H [periplasm] + L-Valine [periplasm] <=> H [cytosol] + L-Valine [cytosol]. L valine reversible transport via proton symport periplasm, encoded by brnQ [STM0399].
- H [periplasm] + Xanthine [periplasm] => H [cytosol] + Xanthine [cytosol]. xanthine transport in via proton symport periplasm, encoded by yicE [STM3747].
- Xanthine [periplasm] <=> Xanthine [cytosol]. xanthine reversible transport periplasm, no gene assigned.
- H [periplasm] + Xanthosine [periplasm] <=> H [cytosol] + Xanthosine [cytosol]. Xanthosine transport via proton symport periplasm, encoded by xapB [STM2421].
- H [periplasm] + L-Xylulose [periplasm] => H [cytosol] + L-Xylulose [cytosol]. L xylulose transport in via proton symport periplasm, encoded by yiaM [STM3671] and yiaN [STM3672] and yiaO [STM3673].
- H [periplasm] + D-Xylose [periplasm] => H [cytosol] + D-Xylose [cytosol]. D xylose transport in via proton symport periplasm, encoded by STM0042.
- H2O [cytosol] + ATP [cytosol] + 2-Aminoethylphosphonate [periplasm] => ADP [cytosol] + Phosphate [cytosol] + H [cytosol] + 2-Aminoethylphosphonate [cytosol]. AEP transport via ABC system periplasm, encoded by phnV [STM0426] and phnU [STM0427] and phnS [STM0429] and phnT [STM0428].
- H [periplasm] + 4-Hydroxyphenylacetate [periplasm] => H [cytosol] + 4-Hydroxyphenylacetate [cytosol]. 4 hydroxyphenylacetate transport in via proton symport periplasm, encoded by hpaX [STM1107].
- H2O [cytosol] + ATP [cytosol] + Salmochelin-S4 [cytosol] => ADP [cytosol] + Phosphate [cytosol] + H [cytosol] + Salmochelin-S4 [periplasm]. Salmochelin S4 transport via ABC system periplasm, encoded by iroC [STM2774].
- H2O [cytosol] + ATP [cytosol] + Enterochelin [cytosol] => ADP [cytosol] + Phosphate [cytosol] + H [cytosol] + Enterochelin [periplasm]. enterochelin transport2 via ABC system periplasm, encoded by iroC [STM2774].
- Salmochelin-SX [periplasm] <=> Salmochelin-SX [cytosol]. Salmochelin SX facilitated transport periplasm, no gene assigned.
- H [periplasm] + Cytosine [periplasm] => H [cytosol] + Cytosine [cytosol]. cytosine transport in via proton symport periplasm, encoded by STM3333.
- 2 Sodium [periplasm] + Citrate [periplasm] => Citrate [cytosol] + 2 Sodium [cytosol]. Citrate transport via sodium symport periplasm, encoded by STM0057.
- H [periplasm] + 2-Dehydro-3-deoxy-D-gluconate [periplasm] <=> H [cytosol] + 2-Dehydro-3-deoxy-D-gluconate [cytosol]. 2 dehydro 3 deoxy D gluconate transport via proton symport reversible periplasm, encoded by kdgT [STM0161].
- H [periplasm] + Citrate [periplasm] => H [cytosol] + Citrate [cytosol]. Citrate proton symport periplasm, encoded by citA [STM0689].
- Citrate [periplasm] => Citrate [cytosol]. Citrate transport periplasm, encoded by STM2786 and STM2787 and STM2788.
- Isocitrate [periplasm] => Isocitrate [cytosol]. Isocitrate transport periplasm, encoded by STM2786 and STM2787 and STM2788.
- cis-Aconitate [periplasm] => cis-Aconitate [cytosol]. Cisaconitate transport periplasm, encoded by STM2786 and STM2787 and STM2788.
- Aminoimidazole-riboside [periplasm] <=> Aminoimidazole-riboside [cytosol]. Aminoimidazole riboside facilitated transport periplasm, no gene assigned.
- residual-atoms-of-reaction-DMBZIDSYN [periplasm] <=> residual-atoms-of-reaction-DMBZIDSYN [cytosol]. residual atoms of reaction DMBZIDSYN facilitated transport periplasm, no gene assigned.
- Phosphate [cytosol] + 3-Phospho-D-glycerate [periplasm] => Phosphate [periplasm] + 3-Phospho-D-glycerate [cytosol]. 3 Phospho D glycerate phosphate antiporter periplasm, encoded by pgtP [STM2399].
- Phosphate [cytosol] + D-Glycerate-2-phosphate [periplasm] => Phosphate [periplasm] + D-Glycerate-2-phosphate [cytosol]. D Glycerate 2 phosphate phosphate antiporter periplasm, encoded by pgtP [STM2399].
- Phosphate [cytosol] + Phosphoenolpyruvate [periplasm] => Phosphate [periplasm] + Phosphoenolpyruvate [cytosol]. Phosphoenolpyruvate phosphate antiporter periplasm, encoded by pgtP [STM2399].
- N-Acetyl-D-glucosamine [periplasm] + Phosphoenolpyruvate [cytosol] => N-Acetyl-D-glucosamine-6-phosphate [cytosol] + Pyruvate [cytosol]. N Acetyl D glucosamine transport via PEPPyr PTS  periplasm, encoded by (crr [STM2433] and ptsG [STM1203] and ptsH [STM2431] and ptsI [STM2432]) or (nagE [STM0685] and ptsH [STM2431] and ptsI [STM2432]).
- Phosphoenolpyruvate [cytosol] + N-Acetyl-D-mannosamine [periplasm] => Pyruvate [cytosol] + N-Acetyl-D-mannosamine-6-phosphate [cytosol]. N acetyl D mannosamine transport via PTS  periplasm, encoded by manX [STM1830] and manY [STM1831] and manZ [STM1832] and ptsH [STM2431] and ptsI [STM2432].
- Phosphoenolpyruvate [cytosol] + L-Ascorbate [periplasm] => Pyruvate [cytosol] + L-ascorbate-6-phosphate [cytosol]. L ascorbate transport via PEPPyr PTS periplasm, encoded by ptsH [STM2431] and ptsI [STM2432] and ptxA [STM4385] and sgaB [STM4384] and sgaT [STM4383.S].
- Phosphoenolpyruvate [cytosol] + D-Fructose [periplasm] => Pyruvate [cytosol] + D-Fructose-6-phosphate [cytosol]. Fructose transport via PEPPyr PTS f6p generating  periplasm, encoded by manX [STM1830] and manY [STM1831] and manZ [STM1832] and ptsH [STM2431] and ptsI [STM2432].
- Phosphoenolpyruvate [cytosol] + D-Fructose [periplasm] => Pyruvate [cytosol] + D-Fructose-1-phosphate [cytosol]. D fructose transport via PEPPyr PTS periplasm, encoded by fruA [STM2204] and fruF [STM2206] and ptsH [STM2431] and ptsI [STM2432].
- Phosphoenolpyruvate [cytosol] + D-Glucosamine [periplasm] => Pyruvate [cytosol] + D-Glucosamine-6-phosphate [cytosol]. D glucosamine transport via PEPPyr PTS periplasm, encoded by manX [STM1830] and manY [STM1831] and manZ [STM1832] and ptsH [STM2431] and ptsI [STM2432].
- Phosphoenolpyruvate [cytosol] + D-Glucose [periplasm] => D-Glucose-6-phosphate [cytosol] + Pyruvate [cytosol]. D glucose transport via PEPPyr PTS periplasm, encoded by (crr [STM2433] and ptsG [STM1203] and ptsH [STM2431] and ptsI [STM2432]) or (manX [STM1830] and manY [STM1831] and manZ [STM1832] and ptsH [STM2431] and ptsI [STM2432]) or (crr [STM2433] and malX [STM1465] and ptsH [STM2431] and ptsI [STM2432]).
- Phosphoenolpyruvate [cytosol] + Maltose [periplasm] => Pyruvate [cytosol] + Maltose-6-phosphate [cytosol]. maltose transport via PEPPyr PTS periplasm, encoded by crr [STM2433] and malX [STM1465] and ptsH [STM2431] and ptsI [STM2432].
- Phosphoenolpyruvate [cytosol] + D-Mannose [periplasm] => Pyruvate [cytosol] + D-Mannose-6-phosphate [cytosol]. D mannose transport via PEPPyr PTS periplasm, encoded by manX [STM1830] and manY [STM1831] and manZ [STM1832] and ptsH [STM2431] and ptsI [STM2432].
- Phosphoenolpyruvate [cytosol] + D-Mannitol [periplasm] => Pyruvate [cytosol] + D-Mannitol-1-phosphate [cytosol]. mannitol transport via PEPPyr PTS periplasm, encoded by mtlA [STM3685] and ptsH [STM2431] and ptsI [STM2432].
- Phosphoenolpyruvate [cytosol] + D-Sorbitol [periplasm] => Pyruvate [cytosol] + D-Sorbitol-6-phosphate [cytosol]. D sorbitol transport via PEPPyr PTS periplasm, encoded by ptsH [STM2431] and ptsI [STM2432] and srlA [STM2832] and slrB [STM2834] and srlE [STM2833].
- Phosphoenolpyruvate [cytosol] + Trehalose [periplasm] => Pyruvate [cytosol] + alpha-alpha-Trehalose-6-phosphate [cytosol]. trehalose transport via PEPPyr PTS periplasm (EC 2.7.1.69), encoded by crr [STM2433] and ptsH [STM2431] and ptsI [STM2432] and treB [STM4454].
- Phosphoenolpyruvate [cytosol] + Galactitol [periplasm] => Pyruvate [cytosol] + Galactitol-1-phosphate [cytosol]. Galactitol transport via PEPPyr PTS periplasm, encoded by STM3258 and STM3259 and STM3260 and ptsH [STM2431] and ptsI [STM2432].
- Phosphoenolpyruvate [cytosol] + D-Tagatose [periplasm] => Pyruvate [cytosol] + D-Tagatose-1-phosphate [cytosol]. D Tagatose transport via PEPPyr PTS periplasm, encoded by STM3255 and STM3256 and ptsI [STM2432].
- L-tartrate [periplasm] <=> L-tartrate [cytosol]. Tartrate facilitated transport periplasm, no gene assigned.
- D-tartrate [periplasm] <=> D-tartrate [cytosol]. D Tartrate facilitated transport periplasm, encoded by STM3356.
- 3 H [periplasm] + L-Aspartate [periplasm] => L-Aspartate [cytosol] + 3 H [cytosol]. L asparate transport via proton symport 3 H  periplasm, encoded by dcuA [STM4325] or dcuB [STM4301] or STM3599.
- 3 H [periplasm] + Fumarate [periplasm] => Fumarate [cytosol] + 3 H [cytosol]. Fumarate transport via proton symport 3 H  periplasm, encoded by dcuA [STM4325] or dcuB [STM4301] or dcuC [STM0627] or STM3599.
- 3 H [periplasm] + L-Malate [periplasm] => L-Malate [cytosol] + 3 H [cytosol]. Malate transport via proton symport 3 H  periplasm, encoded by dcuB [STM4301] or dcuA [STM4325] or STM3599.
- H2O [cytosol] + ATP [cytosol] + Ferrioxamine-B-fe [periplasm] => ADP [cytosol] + Phosphate [cytosol] + H [cytosol] + Ferrioxamine-B-fe [cytosol]. Ferrioxamine B fe transport via ABC system periplasm, encoded by fhuB [STM0194] and fhuC [STM0192] and fhuD [STM0193].
- H2O [cytosol] + ATP [cytosol] + Ferrioxamine-E-fe [periplasm] => ADP [cytosol] + Phosphate [cytosol] + H [cytosol] + Ferrioxamine-E-fe [cytosol]. Ferrioxamine E fe transport via ABC system periplasm, encoded by fhuB [STM0194] and fhuC [STM0192] and fhuD [STM0193].
- H2O [cytosol] + ATP [cytosol] + Ferrioxamine-G-fe [periplasm] => ADP [cytosol] + Phosphate [cytosol] + H [cytosol] + Ferrioxamine-G-fe [cytosol]. Ferrioxamine G fe transport via ABC system periplasm, encoded by fhuB [STM0194] and fhuC [STM0192] and fhuD [STM0193].
- Ferrioxamine-B [periplasm] <=> Ferrioxamine-B [cytosol]. Ferrioxamine B facilitated transport periplasm, no gene assigned.
- Ferrioxamine-E [periplasm] <=> Ferrioxamine-E [cytosol]. Ferrioxamine E facilitated transport periplasm, no gene assigned.
- Ferrioxamine-G [periplasm] <=> Ferrioxamine-G [cytosol]. Ferrioxamine G facilitated transport periplasm, no gene assigned.
- H [periplasm] + 2-Deoxy-D-ribose [periplasm] <=> H [cytosol] + 2-Deoxy-D-ribose [cytosol]. deoxy D ribose transport via proton symport periplasm, encoded by STM3792.
- H [periplasm] + L-Arabinose [periplasm] <=> H [cytosol] + L-Arabinose [cytosol]. L arabinose transport via proton symport periplasm, encoded by araE [STM3016].
- H [periplasm] + L-Arabinose [cytosol] => H [cytosol] + L-Arabinose [periplasm]. L arabinose transport via proton antiport periplasm, encoded by ydeA [STM1522].
- H [periplasm] + 1-5-Diaminopentane [cytosol] + L-Lysine [periplasm] => H [cytosol] + L-Lysine [cytosol] + 1-5-Diaminopentane [periplasm]. LysineCadaverine antiporter periplasm, encoded by cadB [STM2558].
- H [periplasm] + L-Lysine [cytosol] => H [cytosol] + L-Lysine [periplasm]. L lysine transport out via proton antiport cytoplasm to periplasm, encoded by yggA [STM3066].
- H2O [cytosol] + ATP [cytosol] + L-Lysine [periplasm] => ADP [cytosol] + Phosphate [cytosol] + H [cytosol] + L-Lysine [cytosol]. L lysine transport via ABC system periplasm (EC 3.6.3.21), encoded by argT [STM2355] and hisM [STM2352] and hisP [STM2351] and hisQ [STM2353].
- H [periplasm] + L-Lysine [periplasm] => H [cytosol] + L-Lysine [cytosol]. L lysine transport in via proton symport periplasm, encoded by lysP [STM2200].
- H2O [cytosol] + ATP [cytosol] + D-Carnitine [periplasm] => ADP [cytosol] + Phosphate [cytosol] + H [cytosol] + D-Carnitine [cytosol]. D carnitine transport via ABC system periplasm, encoded by proV [STM2809] and proW [STM2810] and proX [STM2811].
- H [periplasm] + D-Carnitine [periplasm] <=> H [cytosol] + D-Carnitine [cytosol]. D carnitine outward transport H antiport, encoded by proP [STM4290].
- D-Carnitine [cytosol] + L-Carnitine [periplasm] => L-Carnitine [cytosol] + D-Carnitine [periplasm]. L carnitineD carnitine antiporter periplasm, encoded by caiT [STM0074].
- H2O [cytosol] + ATP [cytosol] + L-Cysteine [cytosol] => ADP [cytosol] + Phosphate [cytosol] + H [cytosol] + L-Cysteine [periplasm]. L cysteine export via ABC system cytoplasm to periplasm (EC 3.6.3.21), encoded by cydC [STM0956] and cydD [STM0957].
- H2O [cytosol] + ATP [cytosol] + L-Cysteine [periplasm] => ADP [cytosol] + Phosphate [cytosol] + H [cytosol] + L-Cysteine [cytosol]. L cysteine uptake via ABC system periplasm (EC 3.6.3.21), no gene assigned.
- L-Cysteine [cytosol] => L-Cysteine [periplasm]. L cysteine export via facilitated transport, encoded by yfiK [STM2645] or ydeD [STM1517].
- H [periplasm] + Formate [periplasm] => H [cytosol] + Formate [cytosol]. formate transport via proton symport uptake only periplasm, encoded by focA [STM0974].
- Formate [cytosol] => Formate [periplasm]. formate transport via diffusion cytoplasm to periplasm, encoded by focA [STM0974].
- H2O [cytosol] + ATP [cytosol] + Reduced-glutathione [cytosol] => ADP [cytosol] + Phosphate [cytosol] + H [cytosol] + Reduced-glutathione [periplasm]. glutathione export via ABC system cytoplasm to periplasm, encoded by cydC [STM0956] and cydD [STM0957].
- H2O [cytosol] + ATP [cytosol] + Reduced-glutathione [periplasm] => ADP [cytosol] + Phosphate [cytosol] + H [cytosol] + Reduced-glutathione [cytosol]. Reduced glutathione via ABC system periplasm, encoded by yliA [STM0848] and yliB [STM0849] and yliC [STM0850] and yliD [STM0851].
- H [cytosol] + Indole [cytosol] => H [periplasm] + Indole [periplasm]. Indole transport via proton symport irreversible periplasm, encoded by acrE [STM3390] and acrF [STM3391].
- H [periplasm] + Indole [periplasm] <=> H [cytosol] + Indole [cytosol]. Indole transport via proton symport reversible periplasm, encoded by mtr [STM3279].
- H [periplasm] + Melibiose [periplasm] => H [cytosol] + Melibiose [cytosol]. melibiose transport in via symport periplasm, encoded by melB [STM4299].
- H [periplasm] + Melibiose [cytosol] => H [cytosol] + Melibiose [periplasm]. melibiose transport in via antiport periplasm, encoded by ydeA [STM1522].
- H2O [cytosol] + ATP [cytosol] + L-Threonine [periplasm] => ADP [cytosol] + Phosphate [cytosol] + H [cytosol] + L-Threonine [cytosol]. L threonine transport via ABC system periplasm, encoded by livF [STM3560] and livG [STM3561] and livH [STM3563] and livJ [STM3567] and livM [STM3562].
- H [periplasm] + L-Threonine [cytosol] => H [cytosol] + L-Threonine [periplasm]. L threonine efflux transport via proton antiport periplasm, encoded by ybiF [STM0832] or rhtC [STM3959].
- H [periplasm] + L-Threonine [periplasm] <=> H [cytosol] + L-Threonine [cytosol]. L threonine reversible transport via proton symport periplasm, encoded by tdcC [STM3243].
- Sodium [periplasm] + L-Threonine [periplasm] => Sodium [cytosol] + L-Threonine [cytosol]. L threonine via sodium symport periplasm, encoded by ygjU [STM3225].